Purine metabolism in Selenomonas sputigena (strain ATCC 35185 / DSM 20758 / VPI D19B-28)
Subsystem of Path2Models BMID000000140825, a genome-scale metabolic model of Selenomonas sputigena (strain ATCC 35185 / DSM 20758 / VPI D19B-28). It holds 88 reactions and 83 genes.
The model assigns no subsystems; reactions are grouped by the KEGG pathway of their KEGG reaction, so a group may be only a fragment of its pathway. Arrows are two-way because the pipeline did not curate directions.

reaction | equation | compartment | EC | gene rule | PMID
MNXR4545_i: ATP:pyruvate 2-O-phosphotransferase | pyruvate + ATP <-> H(+) + ADP + phosphoenolpyruvate | intracellular | 2.7.1.40 | Selsp_2188 or Selsp_1235 or MetaCyc_GCBU_2256_MONOMER | -
MNXR59149_i: GTP:pyruvate 2-O-phosphotransferase | H(+) + pyruvate + GTP <-> H(+) + GDP(2-) + phosphoenolpyruvate | intracellular | 2.7.1.40 | Selsp_2188 or Selsp_1235 | -
MNXR55888_i: 2'-Deoxyguanosine 5'-diphosphate:oxidized-thioredoxin 2'-oxidoreductase | thioredoxin + GDP(2-) <-> thioredoxin disulfide + H2O + dGDP | intracellular | 1.17.4.1 | Selsp_0350 | -
MNXR55214_i: ATP:dGMP phosphotransferase | dGDP + ADP <-> ATP + dGMP(2-) | intracellular | 2.7.4.12, 2.7.4.8 | Selsp_1622 or Selsp_1775 | -
MNXR3881_i: 2'-Deoxyguanosine 5'-monophosphate phosphohydrolase | H2O + dGMP(2-) <-> 2'-deoxyguanosine + phosphate | intracellular | 3.1.3.2, 3.1.3.31, 3.1.3.5, 3.1.3.6, 3.6.1.11 | Selsp_1165 | -
MNXR4525_i: Deoxyguanosine:orthophosphate ribosyltransferase | guanine + 2-deoxy-alpha-D-ribose 1-phosphate(2-) <-> 2'-deoxyguanosine + phosphate | intracellular | 2.4.2.1, 2.4.2.4 | Selsp_0827 | -
MNXR3905_i: dGTP triphosphohydrolase | H2O + dGTP(3-) <-> H(+) + triphosphate(4-) + 2'-deoxyguanosine | intracellular | 3.1.5.1 | Selsp_1510 or MetaCyc_GCBU_1544_MONOMER | -
MNXR1527_i: ATP:deoxyguanosine 5'-phosphotransferase | H(+) + dGMP(2-) + ADP <-> ATP + 2'-deoxyguanosine | intracellular | 2.7.1.113, 2.7.1.74 | Selsp_1165 | -
MNXR3894_i: 2'-Deoxyguanosine 5'-triphosphate diphosphohydrolase | H2O + dGTP(3-) <-> H(+) + diphosphate(3-) + dGMP(2-) | intracellular | 3.5.4.25, 3.6.1.-, 3.6.1.19, 3.6.1.23, 3.6.1.55, 3.6.1.56 | Selsp_1632 | -
MNXR55597_i: 5-phosphoribosylamine:diphosphate phospho-alpha-D-ribosyltransferase (glutamate-amidating) | H2O + L-glutamine zwitterion + 5-phosphoribosyl diphosphate <-> diphosphate(3-) + 5-phosphonato-D-ribosylaminium(1-) + L-glutamate | intracellular | 2.4.2.14 | Selsp_0521 or MetaCyc_GCBU_530_MONOMER | -
MNXR32727_i: Xanthosine-5'-phosphate:L-glutamine amido-ligase (AMP-forming) | H2O + 5'-xanthylate(2-) + ATP + L-glutamine zwitterion <-> 2 H(+) + diphosphate(3-) + GMP(3-) + AMP + L-glutamate | intracellular | 6.3.4.1, 6.3.5.2 | Selsp_0624 or MetaCyc_GCBU_635_MONOMER | -
MNXR55855_i: 5'-Phosphoribosylformylglycinamide:L-glutamine amido-ligase (ADP-forming) | H2O + ATP + L-glutamine zwitterion + N(2)-formyl-N(1)-(5-phospho-D-ribosyl)glycinamide(2-) <-> H(+) + 2-(Formamido)-N1-(5-prime-phosphoribosyl)acetamidine + ADP + L-glutamate + phosphate | intracellular | 6.3.5.3 | Selsp_1592 or MetaCyc_GCBU_1628_MONOMER | -
MNXR55853_i: 2-(Formamido)-N1-(5-phosphoribosyl)acetamidine cyclo-ligase (ADP-forming) | H(+) + ATP + 2-(Formamido)-N1-(5-prime-phosphoribosyl)acetamidine <-> H(+) + 5-amino-1-(5-phosphonato-D-ribosyl)imidazol-3-ium + ADP + phosphate | intracellular | 6.3.3.1 | Selsp_1016 or MetaCyc_GCBU_1045_MONOMER | -
MNXR592_i: 1-(5-phospho-D-ribosyl)-5-amino-4-imidazolecarboxylate carboxy-lyase | 2 H(+) + 5-amino-1-(5-phosphonato-D-ribosyl)imidazole-4-carboxylate <-> CO(2) + 5-amino-1-(5-phosphonato-D-ribosyl)imidazol-3-ium | intracellular | 4.1.1.21 | MetaCyc_GCBU_1043_MONOMER | -
MNXR590_i: 5-amino-1-(5-phospho-D-ribosyl)imidazole:carbon-dioxide ligase (ADP-forming) | 2 H(+) + 5-carboxylatoamino-1-(5-O-phosphonato-D-ribosyl)imidazole(3-) + ADP + phosphate <-> ATP + 5-amino-1-(5-phosphonato-D-ribosyl)imidazol-3-ium + bicarbonate | intracellular | 6.3.4.18 | - | -
MNXR56368_i: R04732 | H(+) + CO(2) + 4-aminoimidazole <-> H(+) + 5-Amino-4-imidazole carboxylate | intracellular | 4.1.1.- | - | -
MNXR56136_i: R04857 | H(+) + H(+) + H2O + 4-ureido-5-imidazole carboxylate <-> CO(2) + NH4(+) + 5-Amino-4-imidazole carboxylate | intracellular | 3.5.3.- | - | -
MNXR1064_i: ATP:carbamate phosphotransferase | 2 H(+) + carbamoyl phosphate(2-) + ADP <-> CO(2) + NH4(+) + ATP | intracellular | 2.7.2.2 | MetaCyc_GCBU_1060_MONOMER | -
MNXR2788_i: Xanthosine-5'-phosphate:ammonia ligase (AMP-forming) | 2 H(+) + diphosphate(3-) + GMP(3-) + AMP <-> NH4(+) + 5'-xanthylate(2-) + ATP | intracellular | 6.3.4.1, 6.3.5.2 | Selsp_0624 or MetaCyc_GCBU_635_MONOMER | -
MNXR466_i: Adenosine aminohydrolase | H(+) + H2O + adenosine <-> NH4(+) + inosine | intracellular | 3.5.4.4 | - | -
MNXR3873_i: Inosine 5'-monophosphate phosphohydrolase | inosine + phosphate <-> IMP(2-) + H2O | intracellular | 3.1.3.1, 3.1.3.31, 3.1.3.5 | Selsp_1165 | -
MNXR54990_i: IMP:L-aspartate ligase (GDP-forming) | H(+) + IMP(2-) + L-aspartate(1-) + GTP <-> 2 H(+) + GDP(2-) + N(6)-(1,2-dicarboxylatoethyl)-AMP(4-) + phosphate | intracellular | 6.3.4.4 | Selsp_2250 or MetaCyc_GCBU_2318_MONOMER | -
MNXR514_i: N6-(1,2-dicarboxyethyl)AMP AMP-lyase (fumarate-forming) | AMP + fumarate(2-) <-> N(6)-(1,2-dicarboxylatoethyl)-AMP(4-) | intracellular | 4.3.2.2 | Selsp_2249 or MetaCyc_GCBU_2317_MONOMER | -
MNXR55568_i: ATP:GMP phosphotransferase | H(+) + GMP(3-) + ATP <-> GDP(2-) + ADP | intracellular | 2.7.4.8 | Selsp_1622 or Selsp_1775 or MetaCyc_GCBU_1817_MONOMER or MetaCyc_GCBU_1658_MONOMER | -
MNXR59154_i: polyribonucleotide:phosphate guanylyltransferase | A 3'-phosphopolynucleotide + phosphate <-> GDP(2-) + A 3'-phosphopolynucleotide | intracellular | 2.7.7.8 | Selsp_0845 | -
MNXR59152_i: polyribonucleotide:phosphate adenylyltransferase | A 3'-phosphopolynucleotide + phosphate <-> A 3'-phosphopolynucleotide + ADP | intracellular | 2.7.7.8 | Selsp_0845 | -
MNXR59150_i: ATP:polynucleotide adenylyltransferase | ATP + A 3'-phosphopolynucleotide <-> diphosphate(3-) + A 3'-phosphopolynucleotide | intracellular | 2.7.7.19, 2.7.7.48, 2.7.7.6 | Selsp_0998 or Selsp_0999 or Selsp_1427 or Selsp_1463 or Selsp_1621 | -
MNXR59156_i: GTP:RNA guanylyltransferase (DNA-directed) | A 3'-phosphopolynucleotide + GTP <-> diphosphate(3-) + A 3'-phosphopolynucleotide | intracellular | 2.7.7.48, 2.7.7.6 | Selsp_0998 or Selsp_0999 or Selsp_1427 or Selsp_1463 or Selsp_1621 | -
MNXR14582_i: Deoxyadenosine 5'-triphosphate:DNA deoxynucleotidyltransferase (DNA-directed) | diphosphate(3-) + DNA <-> dATP + DNA | intracellular | 2.7.7.7 | Selsp_0003 or Selsp_0017 or Selsp_0842 or Selsp_1095 or Selsp_1098 or Selsp_1180 or Selsp_1252 or Selsp_1795 | -
MNXR4645_i: 2'-Deoxyadenosine 5'-triphosphate:oxydized-thioredoxin 2'-oxidoreductase | thioredoxin + ATP <-> thioredoxin disulfide + H2O + dATP | intracellular | 1.17.4.2 | Selsp_2140 | -
MNXR55765_i: ATP:dADP phosphotransferase | ATP + dADP <-> dATP + ADP | intracellular | 2.7.4.6 | Selsp_1235 or Selsp_2188 or MetaCyc_GCBU_1266_MONOMER | -
MNXR59224_i: dATP:pyruvate 2-O-phosphotransferase | pyruvate + dATP <-> H(+) + dADP + phosphoenolpyruvate | intracellular | 2.7.1.40 | Selsp_2188 or Selsp_1235 | -
MNXR55886_i: 2'-Deoxyadenosine 5'-diphosphate:oxidized-thioredoxin 2'-oxidoreductase | thioredoxin + ADP <-> thioredoxin disulfide + H2O + dADP | intracellular | 1.17.4.1 | Selsp_0350 or MetaCyc_GCBU_358_MONOMER | -
MNXR55198_i: ATP:dAMP phosphotransferase | dADP + ADP <-> ATP + dAMP | intracellular | 2.7.4.11, 2.7.4.3 | Selsp_1469 | -
MNXR3879_i: 2'-Deoxyadenosine 5'-monophosphate phosphohydrolase | H2O + dAMP <-> 2'-deoxyadenosine + phosphate | intracellular | 3.1.3.5 | Selsp_1165 | -
MNXR4523_i: Deoxyadenosine:orthophosphate ribosyltransferase | adenine + 2-deoxy-alpha-D-ribose 1-phosphate(2-) <-> 2'-deoxyadenosine + phosphate | intracellular | 2.4.2.1, 2.4.2.4 | Selsp_0827 | -
MNXR1405_i: ATP:deoxyadenosine 5'-phosphotransferase | H(+) + dAMP + ADP <-> ATP + 2'-deoxyadenosine | intracellular | 2.7.1.74, 2.7.1.76 | Selsp_1165 | -
MNXR1403_i: Deoxyadenosine aminohydrolase | H(+) + H2O + 2'-deoxyadenosine <-> NH4(+) + 2'-deoxyinosine | intracellular | 3.5.4.17, 3.5.4.4 | - | -
MNXR4527_i: Deoxyinosine:orthophosphate ribosyltransferase | hypoxanthine + 2-deoxy-alpha-D-ribose 1-phosphate(2-) <-> phosphate + 2'-deoxyinosine | intracellular | 2.4.2.1, 2.4.2.4 | Selsp_0827 | -
MNXR2844_i: Guanine aminohydrolase | H(+) + H2O + guanine <-> NH4(+) + 9H-xanthine | intracellular | 3.5.4.3 | MetaCyc_GCBU_1193_MONOMER | -
MNXR4528_i: Xanthosine:orthophosphate ribosyltransferase | 9H-xanthine + alpha-D-ribose 1-phosphate(2-) <-> xanthosine + phosphate | intracellular | 2.4.2.-, 2.4.2.1 | Selsp_0827 or MetaCyc_GCBU_850_MONOMER | -
MNXR3872_i: Xanthosine 5'-phosphate phosphohydrolase | H2O + 5'-xanthylate(2-) <-> xanthosine + phosphate | intracellular | 3.1.3.5 | Selsp_1165 | -
MNXR56050_i: XMP:pyrophosphate phosphoribosyltransferase | 9H-xanthine + 5-phosphoribosyl diphosphate <-> diphosphate(3-) + 5'-xanthylate(2-) | intracellular | 2.4.2.22, 2.4.2.8 | Selsp_0862 | -
MNXR54984_i: AMP:diphosphate phospho-D-ribosyltransferase | adenine + 5-phosphoribosyl diphosphate <-> diphosphate(3-) + AMP | intracellular | 2.4.2.7, 2.4.2.8 | Selsp_1966 | -
MNXR55640_i: IMP:diphosphate phospho-D-ribosyltransferase | hypoxanthine + 5-phosphoribosyl diphosphate <-> diphosphate(3-) + IMP(2-) | intracellular | 2.4.2.8 | Selsp_0862 or MetaCyc_GCBU_885_MONOMER | -
MNXR3100_i: IMP:NAD+ oxidoreductase | H(+) + NADH(2-) + 5'-xanthylate(2-) <-> IMP(2-) + H2O + NAD(+) | intracellular | 1.1.1.205 | Selsp_0725 or MetaCyc_GCBU_737_MONOMER | -
MNXR3904_i: Inosine 5'-triphosphate pyrophosphohydrolase | H2O + ITP(3-) <-> H(+) + diphosphate(3-) + IMP(2-) | intracellular | 3.6.1.-, 3.6.1.19, 3.6.1.8 | Selsp_1632 | -
MNXR3099_i: IMP 1,2-hydrolase (decyclizing) | IMP(2-) + H2O <-> 5-formamido-1-(5-phospho-D-ribosyl)imidazole-4-carboxamide(2-) | intracellular | 2.1.2.3, 3.5.4.10 | Selsp_1018 or Selsp_2289 or MetaCyc_GCBU_1047_MONOMER | -
MNXR588_i: 10-Formyltetrahydrofolate:5'-phosphoribosyl-5-amino-4-imidazolecarboxamide formyltransferase | 10-formyltetrahydrofolate(2-) + 5-amino-1-(5-phospho-D-ribosyl)imidazole-4-carboxamide(2-) <-> 5-formamido-1-(5-phospho-D-ribosyl)imidazole-4-carboxamide(2-) + (6S)-5,6,7,8-tetrahydrofolate | intracellular | 2.1.2.3 | Selsp_1018 or Selsp_2289 or Selsp_0836 or Selsp_1017 or MetaCyc_GCBU_1047_MONOMER or MetaCyc_GCBU_2357_MONOMER | -
MNXR589_i: 5-formaminoimidazole-4-carboxamide-1-beta-D-ribofuranosyl 5'-monophosphate synthetase | ATP + 5-amino-1-(5-phospho-D-ribosyl)imidazole-4-carboxamide(2-) + formate <-> 5-formamido-1-(5-phospho-D-ribosyl)imidazole-4-carboxamide(2-) + ADP + phosphate | intracellular | 6.3.4.- | Selsp_1018 or Selsp_2289 | -
MNXR2551_i: 10-Formyltetrahydrofolate:5'-phosphoribosylglycinamide formyltransferase | H(+) + N(2)-formyl-N(1)-(5-phospho-D-ribosyl)glycinamide(2-) + (6S)-5,6,7,8-tetrahydrofolate <-> 10-formyltetrahydrofolate(2-) + N(1)-(5-phospho-D-ribosyl)glycinamide(1-) | intracellular | 2.1.2.2 | Selsp_1017 or Selsp_0836 or Selsp_1018 or Selsp_2289 or MetaCyc_GCBU_1046_MONOMER | -
MNXR4421_i: 5-Phospho-D-ribosylamine:glycine ligase (ADP-forming) | H(+) + N(1)-(5-phospho-D-ribosyl)glycinamide(1-) + ADP + phosphate <-> glycine + ATP + 5-phosphonato-D-ribosylaminium(1-) | intracellular | 6.3.4.13 | Selsp_1021 or MetaCyc_GCBU_1050_MONOMER | -
MNXR6198_i: 5-Formiminotetrahydrofolate:glycine N-formiminotransferase | glycine + 5-formimidoyltetrahydrofolate(2-) <-> N-formimidoylglycine zwitterion + (6S)-5,6,7,8-tetrahydrofolate | intracellular | 2.1.2.4 | MetaCyc_GCBU_2003_MONOMER | -
MNXR56494_i: 5'-Inosinate phosphoribohydrolase | hypoxanthine + D-ribose 5-phosphate <-> IMP(2-) + H2O | intracellular | 3.2.2.12 | Selsp_0862 | -
MNXR55611_i: GMP:diphosphate 5-phospho-alpha-D-ribosyltransferase | guanine + 5-phosphoribosyl diphosphate <-> diphosphate(3-) + GMP(3-) | intracellular | 2.4.2.22, 2.4.2.7, 2.4.2.8 | Selsp_0862 or Selsp_1966 or MetaCyc_GCBU_885_MONOMER | -
MNXR3882_i: Guanosine 5'-monophosphate phosphohydrolase | guanosine + phosphate <-> GMP(3-) + H2O | intracellular | 3.1.3.1, 3.1.3.2, 3.1.3.25, 3.1.3.31, 3.1.3.5, 3.1.3.6, 3.6.1.11 | Selsp_1165 | -
MNXR3897_i: GTP diphosphohydrolase (diphosphate-forming) | H2O + GTP <-> H(+) + diphosphate(3-) + GMP(3-) | intracellular | 3.5.4.25, 3.6.1.19, 3.6.1.55, 3.6.1.8, 3.6.1.9 | Selsp_1632 | -
MNXR14583_i: Deoxyguanosine 5'-triphosphate:DNA deoxynucleotidyltransferase (DNA-directed) | diphosphate(3-) + DNA <-> dGTP(3-) + DNA | intracellular | 2.7.7.7 | Selsp_0003 or Selsp_0017 or Selsp_0842 or Selsp_1095 or Selsp_1098 or Selsp_1180 or Selsp_1252 or Selsp_1795 | -
MNXR55762_i: ATP:dGDP phosphotransferase | H(+) + ATP + dGDP <-> dGTP(3-) + ADP | intracellular | 2.7.4.6 | Selsp_1235 or Selsp_2188 or MetaCyc_GCBU_1266_MONOMER | -
MNXR4647_i: 2'-Deoxyguanosine 5'-triphosphate:oxydized-thioredoxin 2'-oxidoreductase | thioredoxin + GTP <-> thioredoxin disulfide + H2O + dGTP(3-) | intracellular | 1.17.4.2 | Selsp_2140 | -
MNXR59293_i: dGTP:pyruvate 2-O-phosphotransferase | pyruvate + dGTP(3-) <-> H(+) + dGDP + phosphoenolpyruvate | intracellular | 2.7.1.40 | Selsp_2188 or Selsp_1235 | -
MNXR3896_i: XTP pyrophosphohydrolase | H(+) + diphosphate(3-) + 5'-xanthylate(2-) <-> XTP(3-) + H2O | intracellular | 3.6.1.-, 3.6.1.19 | Selsp_1632 | -
MNXR55792_i: 2'-Deoxyinosine-5'-triphosphate pyrophosphohydrolase | dITP + H2O <-> H(+) + diphosphate(3-) + dIMP | intracellular | 3.6.1.-, 3.6.1.19 | Selsp_1632 | -
MNXR54985_i: 1-(5'-Phosphoribosyl)-5-amino-4-imidazolecarboxamide:pyrophosphate phosphoribosyltransferase | 5-phosphoribosyl diphosphate + 5-amino-4-imidazolecarboxyamide <-> diphosphate(3-) + 5-amino-1-(5-phospho-D-ribosyl)imidazole-4-carboxamide(2-) | intracellular | 2.4.2.7 | Selsp_1966 | -
MNXR515_i: 1-(5'-Phosphoribosyl)-5-amino-4-(N-succinocarboxamide)-imidazole AMP-lyase | (2S)-2-[5-amino-1-(5-O-phosphonato-beta-D-ribosyl)imidazole-4-carboxamido]succinate <-> 5-amino-1-(5-phospho-D-ribosyl)imidazole-4-carboxamide(2-) + fumarate(2-) | intracellular | 4.3.2.2 | Selsp_2249 or MetaCyc_GCBU_2317_MONOMER | -
MNXR55843_i: guanosine-3',5'-bis(diphosphate) 3'-diphosphohydrolase | H(+) + guanosine 3',5'-bis(diphosphate) + H2O <-> diphosphate(3-) + GDP(2-) | intracellular | 3.1.7.2 | MetaCyc_GCBU_776_MONOMER | -
MNXR55757_i: ATP:GDP phosphotransferase | H(+) + GTP + ADP <-> ATP + GDP(2-) | intracellular | 2.7.4.6, 2.7.4.8 | Selsp_1235 or Selsp_2188 or MetaCyc_GCBU_1266_MONOMER | -
MNXR55786_i: GTP phosphohydrolase | H(+) + H2O + GTP <-> H(+) + GDP(2-) + phosphate | intracellular | 3.6.1.15, 3.6.1.3, 3.6.1.5, 3.6.5.-, 3.6.5.1, 3.6.5.2, 3.6.5.3, 3.6.5.4, 3.6.5.5, 3.6.5.6, 3.6.5.n1 | MetaCyc_GCBU_1273_MONOMER | -
MNXR485_i: ATP diphosphate-lyase (cyclizing; 3',5'-cyclic-AMP-forming) | ATP <-> diphosphate(3-) + 3',5'-cyclic AMP(1-) | intracellular | 4.6.1.1 | MetaCyc_GCBU_2315_MONOMER | -
MNXR56288_i: R02141 | H(+) + 4-ureido-5-imidazole carboxylate <-> 9H-xanthine + H2O | intracellular | 3.5.2.- | - | -
MNXR4526_i: inosine:phosphate alpha-D-ribosyltransferase | hypoxanthine + alpha-D-ribose 1-phosphate(2-) <-> inosine + phosphate | intracellular | 2.4.2.1, 2.4.2.15, 2.4.2.44 | Selsp_0827 | -
MNXR55861_i: ATP:D-ribose-5-phosphate diphosphotransferase | H(+) + AMP + 5-phosphoribosyl diphosphate <-> ATP + D-ribose 5-phosphate | intracellular | 2.7.6.1 | Selsp_1637 or MetaCyc_GCBU_1676_MONOMER | -
MNXR55844_i: D-Ribose 1,5-phosphomutase | alpha-D-ribose 1-phosphate(2-) <-> D-ribose 5-phosphate | intracellular | 5.4.2.2, 5.4.2.7 | Selsp_0108 or MetaCyc_GCBU_111_MONOMER | -
MNXR54983_i: ADP-ribose ribophosphohydrolase | H2O + ADP-D-ribose <-> 2 H(+) + AMP + D-ribose 5-phosphate | intracellular | 3.6.1.-, 3.6.1.13, 3.6.1.21, 3.6.1.53 | Selsp_1077 | -
MNXR4425_i: 1-(5-Phosphoribosyl)-5-amino-4-carboxyimidazole:L-aspartate ligase (ADP-forming) | H(+) + (2S)-2-[5-amino-1-(5-O-phosphonato-beta-D-ribosyl)imidazole-4-carboxamido]succinate + ADP + phosphate <-> ATP + L-aspartate(1-) + 5-amino-1-(5-phosphonato-D-ribosyl)imidazole-4-carboxylate | intracellular | 6.3.2.6 | Selsp_1015 or MetaCyc_GCBU_1044_MONOMER | -
MNXR591_i: 5-carboxyamino-1-(5-phospho-D-ribosyl)imidazole carboxymutase | 5-amino-1-(5-phosphonato-D-ribosyl)imidazole-4-carboxylate <-> 5-carboxylatoamino-1-(5-O-phosphonato-D-ribosyl)imidazole(3-) | intracellular | 5.4.99.18 | Selsp_1014 or MetaCyc_GCBU_1043_MONOMER | -
MNXR883_i: ATP:ADP phosphatransferase | ATP + ADP <-> ATP + ADP | intracellular | 2.4.2.12, 2.7.4.6, 3.6.4.10 | Selsp_1235 or Selsp_2188 | -
MNXR479_i: ATP:AMP phosphotransferase | AMP + ATP <-> 2 ADP | intracellular | 2.7.4.3 | Selsp_1469 or MetaCyc_GCBU_1502_MONOMER | -
MNXR55766_i: ATP:IDP phosphotransferase | H(+) + ATP + IDP <-> ITP(3-) + ADP | intracellular | 2.7.4.6 | Selsp_1235 | -
MNXR55609_i: guanosine 3'-diphosphate 5'-triphosphate 5'-phosphohydrolase | 2 H(+) + guanosine 3',5'-bis(diphosphate) + phosphate <-> H(+) + guanosine 3'-diphosphate 5'-triphosphate + H2O | intracellular | 3.6.1.11, 3.6.1.40 | Selsp_0028 or Selsp_0617 or Selsp_2069 or MetaCyc_GCBU_30_MONOMER | -
MNXR55610_i: ATP:GTP 3'-diphosphotransferase | H(+) + AMP + guanosine 3'-diphosphate 5'-triphosphate <-> ATP + GTP | intracellular | 2.7.6.5 | Selsp_0762 or MetaCyc_GCBU_776_MONOMER | -
MNXR55758_i: ATP:dIDP phosphotransferase | dIDP + ATP <-> dITP + ADP | intracellular | 2.7.4.6 | Selsp_1235 | -
MNXR486_i: ATP:adenosine 5'-phosphotransferase | H(+) + AMP + ADP <-> adenosine + ATP | intracellular | 2.7.1.20, 2.7.1.74 | Selsp_1165 | -
MNXR3880_i: Adenosine 5'-monophosphate phosphohydrolase | adenosine + phosphate <-> AMP + H2O | intracellular | 3.1.3.1, 3.1.3.2, 3.1.3.31, 3.1.3.5, 3.1.3.6, 3.6.1.11, 3.6.1.5, 3.6.1.9 | Selsp_1165 | -
MNXR4522_i: Adenosine:phosphate alpha-D-ribosyltransferase | adenosine + phosphate <-> adenine + alpha-D-ribose 1-phosphate(2-) | intracellular | 2.4.2.1, 2.4.2.28 | Selsp_0827 | -
MNXR56080_i: Adenosine ribohydrolase | H2O + adenosine <-> adenine + beta-D-ribose | intracellular | 3.2.2.1, 3.2.2.7, 3.2.2.8 | Selsp_0827 | -
MNXR4524_i: guanosine:phosphate alpha-D-ribosyltransferase | guanine + alpha-D-ribose 1-phosphate(2-) <-> guanosine + phosphate | intracellular | 2.4.2.1, 2.4.2.15 | Selsp_0827 or MetaCyc_GCBU_850_MONOMER | -
MNXR892_i: ATP phosphohydrolase | H2O + ATP <-> H(+) + ADP + phosphate | intracellular | 3.6.3.6 | MetaCyc_GCBU_1826_MONOMER or MetaCyc_GCBU_1671_MONOMER or MetaCyc_GCBU_717_MONOMER or MetaCyc_GCBU_1437_MONOMER | -